One subsystem of AGORA2 Acinetobacter baumannii NIPH 1669, a genome-scale metabolic model of Acinetobacter baumannii NIPH 1669, version 2.01: 158 reactions and 108 genes.

1. Demand for ATP, Cytosolic
   ATP + H2O -> ADP + H+ + phosphate  (cytosol)
   MetaNetX MNXR892

2. DNA replication
   -> DNA replication  (cytosol)
   Genes: (F983_RS05080 or F983_RS06750) and unknown gene and F983_RS18240 and (F983_RS04400 or F983_RS11240) and F983_RS13805 and F983_RS04710 and F983_RS19460 and F983_RS20200 and F983_RS08435 and unknown genes and F983_RS19855 and F983_RS18230 and F983_RS18170 and F983_RS04145 and F983_RS20985 and (F983_RS18045 or F983_RS09365) and F983_RS04135 and F983_RS18175 and unknown gene and F983_RS04130 and (F983_RS14325 or F983_RS12655) and unknown gene

3. Protein biosynthesis
   -> Protein biosynthesis  (cytosol)
   Genes: F983_RS06205 and F983_RS07890 and F983_RS21845 and F983_RS06180 and F983_RS06140 and F983_RS19810 and F983_RS05690 and F983_RS07895 and F983_RS10255 and F983_RS15660 and F983_RS07910 and F983_RS19535 and F983_RS06220 and F983_RS06505 and F983_RS05895 and F983_RS17920 and F983_RS06155 and unknown gene and F983_RS18995 and F983_RS07550 and F983_RS06110 and F983_RS20610 and F983_RS06200 and F983_RS18965 and F983_RS06105 and F983_RS20615 and F983_RS05465 and F983_RS06100 and F983_RS21260 and F983_RS10605 and F983_RS16130 and F983_RS06090 and F983_RS18930 and F983_RS05675 and F983_RS06125 and F983_RS06095 and F983_RS17915 and F983_RS06185 and F983_RS18150 and F983_RS10610 and F983_RS06135 and F983_RS08045 and F983_RS18990 and F983_RS17235 and F983_RS06085 and F983_RS06145 and F983_RS07830 and unknown gene and F983_RS06170 and F983_RS20240 and F983_RS22060 and F983_RS06120 and F983_RS20605 and F983_RS19450 and F983_RS06165 and F983_RS19805 and F983_RS18970 and F983_RS09870 and (F983_RS09265 or F983_RS20100) and F983_RS18335 and F983_RS07540 and F983_RS06195 and F983_RS06210 and F983_RS06510 and F983_RS06130 and F983_RS19015 and F983_RS05900 and F983_RS06995 and F983_RS06115 and F983_RS10615 and F983_RS04195 and F983_RS06175 and F983_RS13615 and F983_RS04250 and F983_RS07545 and F983_RS06160 and F983_RS06150

4. RNA transcription
   -> RNA transcription  (cytosol)
   Genes: F983_RS06650 and F983_RS05685 and unknown gene and F983_RS22055 and unknown gene and F983_RS07960 and F983_RS09790 and F983_RS20355 and F983_RS20600 and F983_RS06215 and F983_RS20595 and F983_RS08795 and unknown gene

Boundary reactions, cytosol, leaves the system: 4-Hydroxy-benzyl alcohol; 5-deoxyribose; 5-Methylthio-D-ribose; S-Adenosyl-4-methylthio-2-oxobutanoate; Sodium; Biotin; 5-Deoxyadenosine; [ThiS protein].

Boundary reactions, extracellular space, both ways: 2-Hydroxyphenylacetate; 4-Aminobutanoate; 4-hydroxyphenylacetate; 7-Aminoclonazepam; Malonate; L-cysteate(1-); Acetate; Acetoacetate; Acetaldehyde; N-acetyl-D-glucosamine; Adenine; Adenosylcobalamin; 2-Oxoglutarate; D-alanine; L-alanine; L-alanyl-L-aspartate; L-alanyl-L-glutamine; L-alanyl-L-glutamate; L-alanylglycine; L-alanyl-L-histidine; L-alanyl-L-leucine; L-alanyl-L-threonine; Allantoin; 7-Amino Nitrozepam; Arbutin; L-arginine; L-aspartate; (R)-3-hydroxybutyrate; Butyrate; butanesulfonate; calcium(2+); Cob(I)alamin; Cob(II)alamin; Cadmium; L-cysteinylglycine; Chloramphenicol; Choline; Citrate; Chloride; Carbon dioxide; Co2+; cytosine; Cu2+; Cyanate; Clonazepam; ethanesulfonate; Ethanol; Fe2+; Fe3+; Ferrichrome; D-Fructose; Fumarate; D-Galactarate; D-Galactonate; galactitol; D-Glucosamine; glycolaldehyde; D-glucose; D-glucarate(2-); L-glutamate; Glycine; Glycyl-L-asparagine; Glycyl-L-aspartate; glycine betaine; Gly-Cys; Glycyl-L-glutamine; Glycyl-L-glutamate; Glycylleucine; Glycyl-L-methionine; Glycylphenylalanine; Glycylproline; Glycyl-L-tyrosine; proton; Water; Hexadecanoate (n-C16:0); hexanesulfonate; Hg2+; L-histidine; Hypoxanthine; L-isoleucine; Isethionic acid; potassium; D-lactate; L-lactate; L-leucine; L-lysine; L-malate; Maltose; D-Mannose; methanol; D-Methionine; L-methionine; L-methionyl-L-alanine; L-methionine-R-sulfoxide; L-Methionine Sulfoxide; magnesium; Mn2+; D-Mannitol; 3-(n-Morpholino)Propanesulfonic Acid; Menaquinone 8; methanesulfonate; Sodium; Nicotinate; Nitrosochloramphenicol; Ammonium; Nitrite; Nitrate; Nitrazepam, Benzalin, Neozepam; O2; octadecanoate (n-C18:0); Ornithine; oxalate(2-); phenylacetate; Lead; L-phenylalanine; Protoheme; keto-phenylpyruvate; hydrogenphosphate; Pimelate; (R)-Pantothenate; Diphosphate; L-proline; Riboflavin; Salicin; D-glucitol; D-serine; L-serine; sulfate; Spermidine; Succinate; Sucrose; sulfoacetate; Taurine; Thiamin; Trehalose; L-tryptophan; thiosulfate(2-); tetradecanoate (n-C14:0); L-tyrosine; uracil; L-valine; Xanthine; Zinc.

Boundary reactions, cytosol, both ways: Produced biomass; Sulfur; Thiocarboxy-[ThiS protein].

Subsystem: Exchange/demand reaction